One subsystem of LPlantarum (Anna-cell/mimeco), a genome-scale metabolic model of an organism or community that the file does not name: 3 reactions and 2 genes.

1. Isopentenyl-diphosphate delta3-delta2-isomerase, EC 5.3.3.2
   Isopentenyldiphosphate <=> DMAPP  (cytosol)
   Genes: WP_013355515.1

2. Dimethylallyl-diphosphate:isopentenyl-diphosphate, EC 2.5.1.1
   Isopentenyldiphosphate + DMAPP <=> PPi + H+ + Geranyldiphosphate  (cytosol)
   Genes: WP_003644314.1

3. Isopentenyl phosphate isomerase, EC 5.3.3.2
   Isopentenyl phosphate <=> DMAP  (cytosol)
   Genes: WP_013355515.1

Genes: WP_013355515.1, WP_003644314.1

Subsystem: mono-trans, poly-cis decaprenyl phosphate biosynthesis